Nucleotide metabolism - Spiroplasma gladiatoris
KEGG pathway sgq01232
Organism: Spiroplasma gladiatoris (Prokaryotes > Bacteria > Mycoplasmatota > Spiroplasma)
Derived from the reference map by orthology, which does not show that the pathway is active here.
Only part of this genome's gene assignments is listed here.
Class: Pathway map

Guanine ribonucleotide biosynthesis, IMP => GDP,GTP (module M00050, partly present)
1. IMP => Xanthosine 5'-phosphate. IMP + NAD+ + H2O <=> Xanthosine 5'-phosphate + NADH + H+ (R01130, EC 1.1.1.205). Catalysed by IMP dehydrogenase: guaB (SGLAD_v1c08870).
2. Xanthosine 5'-phosphate => GMP. ATP + Xanthosine 5'-phosphate + Ammonia <=> AMP + Diphosphate + GMP (R01230, EC 6.3.5.2). Catalysed by GMP synthase (glutamine-hydrolysing): guaA (SGLAD_v1c08880). Alternatively: ATP + Xanthosine 5'-phosphate + L-Glutamine + H2O <=> AMP + Diphosphate + GMP + L-Glutamate (R01231, EC 6.3.5.2). Catalysed by GMP synthase (glutamine-hydrolysing): guaA.
3. GMP <=> GDP. ATP + GMP <=> ADP + GDP (R00332, EC 2.7.4.8). Catalysed by guanylate kinase: gmk (SGLAD_v1c08250).
4. GDP <=> GTP. Reaction R00330.

Deoxyribonucleotide biosynthesis, ADP/GDP/CDP/UDP => dATP/dGTP/dCTP/dUTP (module M00053, partly present)
1. ADP => dADP. dADP + Thioredoxin disulfide + H2O <=> Thioredoxin + ADP (R02017, EC 1.17.4.1). Catalysed by ribonucleoside-diphosphate reductase alpha chain: nrdE (SGLAD_v1c09750); ribonucleoside-diphosphate reductase beta chain: nrdF (SGLAD_v1c09770).
2. dADP <=> dATP. Reaction R01137.
3. New starting compound: GDP => dGDP. dGDP + Thioredoxin disulfide + H2O <=> GDP + Thioredoxin (R02019, EC 1.17.4.1). Catalysed by ribonucleoside-diphosphate reductase alpha chain: nrdE; ribonucleoside-diphosphate reductase beta chain: nrdF.
4. dGDP <=> dGTP. Reaction R01857.
5. New starting compound: CDP => dCDP. dCDP + Thioredoxin disulfide + H2O <=> Thioredoxin + CDP (R02024, EC 1.17.4.1). Catalysed by ribonucleoside-diphosphate reductase alpha chain: nrdE; ribonucleoside-diphosphate reductase beta chain: nrdF.
6. dCDP <=> dCTP. Reaction R02326.
7. New starting compound: UDP <=> dUDP. dUDP + Thioredoxin disulfide + H2O <=> Thioredoxin + UDP (R02018, EC 1.17.4.1). Catalysed by ribonucleoside-diphosphate reductase alpha chain: nrdE; ribonucleoside-diphosphate reductase beta chain: nrdF.
8. dUDP <=> dUTP. Reaction R02331.

Adenine ribonucleotide biosynthesis, IMP => ADP,ATP (module M00049, partly present)
1. IMP => N6-(1,2-Dicarboxyethyl)-AMP. GTP + IMP + L-Aspartate <=> GDP + Orthophosphate + N6-(1,2-Dicarboxyethyl)-AMP (R01135, EC 6.3.4.4). Catalysed by adenylosuccinate synthase: purA (SGLAD_v1c10070).
2. N6-(1,2-Dicarboxyethyl)-AMP => AMP. N6-(1,2-Dicarboxyethyl)-AMP <=> Fumarate + AMP (R01083, EC 4.3.2.2). Catalysed by adenylosuccinate lyase: purB (SGLAD_v1c10060).
3. AMP <=> ADP. ATP + AMP <=> 2 ADP (R00127, EC 2.7.4.3). Catalysed by adenylate kinase: adk (SGLAD_v1c09200).
4. ADP <=> ATP. Reaction R00331.

Pyrimidine ribonucleotide biosynthesis, UMP => UDP/UTP,CDP/CTP (module M00052, partly present)
1. UMP <=> UDP. ATP + UMP <=> ADP + UDP (R00158, EC 2.7.4.22). Catalysed by uridylate kinase: pyrH (SGLAD_v1c02830).
2. UDP <=> UTP. Reaction R00156.
3. UTP => CTP. ATP + UTP + Ammonia <=> ADP + Orthophosphate + CTP (R00571, EC 6.3.4.2). Catalysed by CTP synthase: pyrG (SGLAD_v1c09930). Alternatively: ATP + UTP + L-Glutamine + H2O <=> ADP + Orthophosphate + CTP + L-Glutamate (R00573, EC 6.3.4.2). Catalysed by CTP synthase: pyrG.
4. CTP <=> CDP. Reaction R00570.

Pyrimidine deoxyribonucleotide biosynthesis, UDP => dTTP (module M00938, partly present)
1. UDP <=> dUDP. Reaction R02018 (nrdE, nrdF), as in step 7 of module M00053.
2. dUDP <=> dUTP. Reaction R02331.
3. dUTP => dUMP. Reaction R02100.
4. dUMP => dTMP. dUMP + 5,10-Methylenetetrahydrofolate <=> Dihydrofolate + dTMP (R02101, EC 2.1.1.45). Catalysed by thymidylate synthase: thyA (SGLAD_v1c07220).
5. dTMP => dTDP. ATP + dTMP <=> ADP + dTDP (R02094, EC 2.7.4.9). Catalysed by dTMP kinase: tmk (SGLAD_v1c00090).
6. dTDP <=> dTTP. Reaction R02093.

Further reactions
Inosine <=> Hypoxanthine. Inosine + Orthophosphate <=> Hypoxanthine + alpha-D-Ribose 1-phosphate (R01863, EC 2.4.2.1). Catalysed by purine-nucleoside phosphorylase: deoD (SGLAD_v1c01120).
Guanosine <=> Guanine. Guanosine + Orthophosphate <=> Guanine + alpha-D-Ribose 1-phosphate (R02147, EC 2.4.2.1). Catalysed by purine-nucleoside phosphorylase: deoD.
Adenine <=> AMP. AMP + Diphosphate <=> Adenine + 5-Phospho-alpha-D-ribose 1-diphosphate (R00190, EC 2.4.2.7). Catalysed by adenine phosphoribosyltransferase: apt (SGLAD_v1c04410).
Adenine => Hypoxanthine. Adenine + H2O <=> Hypoxanthine + Ammonia (R01244, EC 3.5.4.2). Catalysed by adenine deaminase: ade (SGLAD_v1c07260).
Hypoxanthine => IMP. IMP + Diphosphate <=> Hypoxanthine + 5-Phospho-alpha-D-ribose 1-diphosphate (R01132, EC 2.4.2.8). Catalysed by hypoxanthine phosphoribosyltransferase: hprT (SGLAD_v1c02220), hprT (SGLAD_v1c10050).
GMP => IMP. IMP + Ammonia + NADP+ <=> GMP + NADPH + H+ (R01134, EC 1.7.1.7). Catalysed by GMP reductase: guaC (SGLAD_v1c05410).
Deoxyguanosine <=> Guanine. Deoxyguanosine + Orthophosphate <=> Guanine + 2-Deoxy-D-ribose 1-phosphate (R01969, EC 2.4.2.1). Catalysed by purine-nucleoside phosphorylase: deoD.
Guanine => GMP. GMP + Diphosphate <=> Guanine + 5-Phospho-alpha-D-ribose 1-diphosphate (R01229, EC 2.4.2.8). Catalysed by hypoxanthine phosphoribosyltransferase: hprT.
dGMP <=> dGDP. ATP + dGMP <=> ADP + dGDP (R02090, EC 2.7.4.8). Catalysed by guanylate kinase: gmk.
Uracil => UMP. UMP + Diphosphate <=> Uracil + 5-Phospho-alpha-D-ribose 1-diphosphate (R00966, EC 2.4.2.9). Catalysed by uracil phosphoribosyltransferase: upp (SGLAD_v1c00600).
Uridine <=> Uracil. Uridine + Orthophosphate <=> Uracil + alpha-D-Ribose 1-phosphate (R01876, EC 2.4.2.2). Catalysed by pyrimidine-nucleoside phosphorylase: deoA (SGLAD_v1c07190).
CMP <=> CDP. ATP + CMP <=> ADP + CDP (R00512, EC 2.7.4.25). Catalysed by CMP/dCMP kinase: cmk (SGLAD_v1c03040).
Cytidine => Uridine. Cytidine + H2O <=> Uridine + Ammonia (R01878, EC 3.5.4.5). Catalysed by cytidine deaminase: cdd (SGLAD_v1c07020).
Cytidine <=> Cytosine. Cytidine + Orthophosphate <=> Cytosine + alpha-D-Ribose 1-phosphate (R02296, EC 2.4.2.2). Catalysed by pyrimidine-nucleoside phosphorylase: deoA.
dCMP => dUMP. dCMP + H2O <=> dUMP + Ammonia (R01663, EC 3.5.4.12). Catalysed by dCMP deaminase: comEB (SGLAD_v1c07280).
dUMP => dUDP. ATP + dUMP <=> ADP + dUDP (R02098, EC 2.7.4.9). Catalysed by dTMP kinase: tmk.
Deoxyuridine => dUMP. ATP + Deoxyuridine <=> ADP + dUMP (R02099, EC 2.7.1.21). Catalysed by thymidine kinase: tdk (SGLAD_v1c09850).
dCMP <=> dCDP. ATP + dCMP <=> ADP + dCDP (R01665, EC 2.7.4.25). Catalysed by CMP/dCMP kinase: cmk.
Deoxycytidine => Deoxyuridine. Deoxycytidine + H2O <=> Deoxyuridine + Ammonia (R02485, EC 3.5.4.5). Catalysed by cytidine deaminase: cdd.
Thymidine => dTMP. ATP + Thymidine <=> ADP + dTMP (R01567, EC 2.7.1.21). Catalysed by thymidine kinase: tdk.
Thymidine <=> Thymine. Thymidine + Orthophosphate <=> Thymine + 2-Deoxy-D-ribose 1-phosphate (R01570, EC 2.4.2.2). Catalysed by pyrimidine-nucleoside phosphorylase: deoA.
Adenosine <=> Adenine. Adenosine + Orthophosphate <=> Adenine + alpha-D-Ribose 1-phosphate (R01561, EC 2.4.2.1). Catalysed by purine-nucleoside phosphorylase: deoD.
Xanthine => Xanthosine 5'-phosphate. Xanthosine 5'-phosphate + Diphosphate <=> Xanthine + 5-Phospho-alpha-D-ribose 1-diphosphate (R02142, EC 2.4.2.8). Catalysed by hypoxanthine phosphoribosyltransferase: hprT.
Xanthosine <=> Xanthine. Xanthosine + Orthophosphate <=> Xanthine + alpha-D-Ribose 1-phosphate (R02297, EC 2.4.2.1). Catalysed by purine-nucleoside phosphorylase: deoD.
ATP => dATP. ATP + Formate <=> dATP + CO2 + H2O (R11634, EC 1.1.98.6). Catalysed by ribonucleoside-triphosphate reductase (formate): nrdD (SGLAD_v1c04420).
GTP => dGTP. GTP + Formate <=> dGTP + CO2 + H2O (R11633, EC 1.1.98.6). Catalysed by ribonucleoside-triphosphate reductase (formate): nrdD.
UTP => dUTP. UTP + Formate <=> dUTP + CO2 + H2O (R11635, EC 1.1.98.6). Catalysed by ribonucleoside-triphosphate reductase (formate): nrdD.
CTP => dCTP. CTP + Formate <=> dCTP + CO2 + H2O (R11636, EC 1.1.98.6). Catalysed by ribonucleoside-triphosphate reductase (formate): nrdD.
XTP => Xanthosine 5'-phosphate. XTP + H2O <=> Xanthosine 5'-phosphate + Diphosphate (R02720, EC 3.6.1.66). Catalysed by XTP/dITP diphosphohydrolase: rdgB (SGLAD_v1c04250).
dITP => 2'-Deoxyinosine 5'-phosphate. dITP + H2O <=> 2'-Deoxyinosine 5'-phosphate + Diphosphate (R03531, EC 3.6.1.66). Catalysed by XTP/dITP diphosphohydrolase: rdgB.
Deoxyinosine <=> Hypoxanthine. Deoxyinosine + Orthophosphate <=> Hypoxanthine + 2-Deoxy-D-ribose 1-phosphate (R02748, EC 2.4.2.1). Catalysed by purine-nucleoside phosphorylase: deoD.
dAMP <=> dADP. ATP + dAMP <=> ADP + dADP (R01547, EC 2.7.4.3). Catalysed by adenylate kinase: adk.
Deoxyadenosine <=> Adenine. Deoxyadenosine + Orthophosphate <=> Adenine + 2-Deoxy-D-ribose 1-phosphate (R02557, EC 2.4.2.1). Catalysed by purine-nucleoside phosphorylase: deoD.
